One subsystem of EMBL GEMs Escherichia coli O83 H1 str NRG 857C, a genome-scale metabolic model of Escherichia coli O83 H1 str NRG 857C: 7 reactions and 10 genes.
The model file names no subsystems; reactions are grouped by the subsystem or pathway that their identifiers have in BiGG, VMH, KEGG or MetaCyc, so a group may be only a fragment of its pathway.

reaction | equation | compartment | EC | gene rule | PMID
Glutaminase | L-Glutamine + H2O → L-Glutamate + Ammonium | periplasm | 6.3.5.5 | YP_006121249.1 | -
Glutamine synthetase | ATP + L-Glutamate + Ammonium → ADP + L-Glutamine + H+ + Phosphate | cytosol | 6.3.1.2 | YP_006122201.1 | -
Glutaminase | L-Glutamine + H2O → L-Glutamate + Ammonium | cytosol | 6.3.5.5 | YP_006118826.1 or YP_006119863.1 or YP_006120169.1 or YP_006121249.1 | -
Glutamate Decarboxylase | L-Glutamate + H+ → 4-Aminobutanoate + CO2 | cytosol | 4.1.1.15 | YP_006119833.1 or YP_006121837.1 | -
Glutamate dehydrogenase  NAD | L-Glutamate + H2O + Nicotinamide adenine dinucleotide → 2-Oxoglutarate + H+ + Nicotinamide adenine dinucleotide - reduced + Ammonium | cytosol | 1.4.1.4 | YP_006120122.1 | -
Glutamate dehydrogenase (NADP) | L-Glutamate + H2O + Nicotinamide adenine dinucleotide phosphate ⇌ 2-Oxoglutarate + H+ + Nicotinamide adenine dinucleotide phosphate - reduced + Ammonium | cytosol | 1.4.1.4 | YP_006120122.1 | -
Glutamate synthase (NADPH) | 2-Oxoglutarate + L-Glutamine + H+ + Nicotinamide adenine dinucleotide phosphate - reduced → 2 L-Glutamate + Nicotinamide adenine dinucleotide phosphate | cytosol | 1.4.1.13 | YP_006121530.1 and YP_006121531.1 | -

Genes: YP_006122201.1, YP_006119833.1, YP_006121837.1, YP_006120122.1, YP_006118826.1, YP_006119863.1, YP_006120169.1, YP_006121249.1, YP_006121530.1, YP_006121531.1

Subsystem: Glutamate metabolism